One subsystem of AGORA2 Salmonella enterica subsp enterica serovar Tennessee str CDC07 0191, a genome-scale metabolic model of Salmonella enterica subsp enterica serovar Tennessee str CDC07 0191, version 2.01: 9 reactions and 16 genes.

reaction | equation | compartment | EC | gene rule | PMID
Alanine Racemase | L-alanine <-> D-alanine | cytosol | 5.1.1.1 | 573395.3.2780.peg or 573395.3.3692.peg | -
D-alanine--D-alanine ligase (EC 6.3.2.4) | 2 D-alanine + ATP -> ADP + D-Alanyl-D-alanine + proton + hydrogenphosphate | cytosol | 6.3.2.4 | - | -
Argininosuccinate Lyase | N(omega)-(L-Arginino)succinate <-> L-arginine + Fumarate | cytosol | 4.3.2.1 | 573395.3.1538_25.peg or 573395.3.2917_26.peg | -
Argininosuccinate Synthase | L-aspartate + ATP + L-citrulline -> AMP + N(omega)-(L-Arginino)succinate + proton + Diphosphate | cytosol | 6.3.4.5 | 573395.3.619_23.peg | -
Asparagine Synthase (Glutamine-Hydrolysing) | L-aspartate + ATP + L-glutamine + Water -> AMP + L-asparagine + L-glutamate + proton + Diphosphate | cytosol | 6.3.5.4 | 573395.3.2256_11.peg | -
L-Asparagine Amidohydrolase / Cyanoamino Acid Metabolism / Nitrogen Metabolism Ec:3.5.1.1 Ec:3.5.1.38 | L-asparagine + Water -> L-aspartate + Ammonium | cytosol | 3.5.1.38 | 573395.3.1469_16.peg or 573395.3.427_15.peg or 573395.3.920_15.peg or 573395.3.921_15.peg | -
asparagine synthetase | L-aspartate + ATP + Ammonium -> AMP + L-asparagine + proton + Diphosphate | cytosol | 6.3.1.1 | 573395.3.3827.peg | -
L-aspartase | L-aspartate -> Fumarate + Ammonium | cytosol | 4.3.1.1 | Z027_RS0121450 | -
Aspartate Transaminase | 2-Oxoglutarate + L-aspartate <-> L-glutamate + Oxaloacetate | cytosol | 2.6.1.1 | 573395.3.2429.peg or 573395.3.2471.peg or 573395.3.3940.peg or 573395.3.75.peg | -

Subsystem: Alanine and aspartate metabolism